Carbon fixation pathways in prokaryotes - Leuconostoc mesenteroides KFRI-MG
KEGG pathway lmk00720
Organism: Leuconostoc mesenteroides KFRI-MG (Prokaryotes > Bacteria > Bacilli > Leuconostoc)
Genes are placed on KEGG's reference pathway by orthology. The organism may not use every step.
Class: Metabolism > Energy metabolism

[Phosphate acetyltransferase-acetate kinase pathway, acetyl-CoA => acetate (module M00579, complete in this genome)]
(1) Acetyl-CoA <=> Acetyl phosphate. Acetyl-CoA + Orthophosphate <=> CoA + Acetyl phosphate (R00230, EC 2.3.1.8). Catalysed by phosphate acetyltransferase: LMES_1244.
(2) Acetyl phosphate <=> Acetate. ATP + Acetate <=> ADP + Acetyl phosphate (R00315, EC 2.7.2.1). Catalysed by acetate kinase: LMES_0402, LMES_1062.

[Further reactions]
- Acetyl-CoA => Malonyl-CoA. ATP + Acetyl-CoA + HCO3- <=> ADP + Orthophosphate + Malonyl-CoA (R00742, EC 6.4.1.2). Catalysed by acetyl-CoA carboxylase, biotin carboxylase subunit: LMES_0259; acetyl-CoA carboxylase carboxyl transferase subunit alpha: LMES_0261; acetyl-CoA carboxylase carboxyl transferase subunit beta: LMES_0260; acetyl-CoA carboxylase biotin carboxyl carrier protein: LMES_0257.
- Phosphoenolpyruvate => Oxaloacetate. Orthophosphate + Oxaloacetate <=> H2O + Phosphoenolpyruvate + CO2 (R00345, EC 4.1.1.31). Catalysed by phosphoenolpyruvate carboxylase: LMES_1465.
- Formate + Tetrahydrofolate => 10-Formyltetrahydrofolate. Tetrahydrofolate + Formate + ATP <=> ADP + Orthophosphate + 10-Formyltetrahydrofolate (R00943, EC 6.3.4.3). Catalysed by formate--tetrahydrofolate ligase: LMES_0628.
- 10-Formyltetrahydrofolate => 5,10-Methenyltetrahydrofolate. 5,10-Methenyltetrahydrofolate + H2O <=> 10-Formyltetrahydrofolate + H+ (R01655, EC 3.5.4.9). Catalysed by methylenetetrahydrofolate dehydrogenase (NADP+) / methenyltetrahydrofolate cyclohydrolase: LMES_0394.
- 5,10-Methenyltetrahydrofolate => 5,10-Methylenetetrahydrofolate. 5,10-Methylenetetrahydrofolate + NADP+ <=> 5,10-Methenyltetrahydrofolate + NADPH (R01220, EC 1.5.1.5). Catalysed by methylenetetrahydrofolate dehydrogenase (NADP+) / methenyltetrahydrofolate cyclohydrolase: LMES_0394.
- 5,10-Methylenetetrahydrofolate => 5-Methyltetrahydrofolate. 5-Methyltetrahydrofolate + NAD+ <=> 5,10-Methylenetetrahydrofolate + NADH + H+ (R07168, EC 1.5.1.54). Catalysed by methylenetetrahydrofolate reductase (NADH): LMES_1564.

[Modules complete in this genome]
- Phosphate acetyltransferase-acetate kinase pathway, acetyl-CoA => acetate (M00579)
